Carbon metabolism - Burkholderia pyrrocinia
KEGG pathway bpyr01200
Organism: Burkholderia pyrrocinia (Prokaryotes > Bacteria > Betaproteobacteria > Burkholderia)
Genes are placed on KEGG's reference pathway by orthology. The organism may not use every step.
Class: Pathway map

Pentose phosphate pathway (Pentose phosphate cycle) (module M00004, complete in this genome):
(1) beta-D-Glucose 6-phosphate => D-Glucono-1,5-lactone 6-phosphate. beta-D-Glucose 6-phosphate + NADP+ <=> D-Glucono-1,5-lactone 6-phosphate + NADPH + H+ (R02736, EC 1.1.1.363, 1.1.1.49). Catalysed by glucose-6-phosphate 1-dehydrogenase: ABD05_10395, ABD05_22700. Alternatively: beta-D-Glucose 6-phosphate + NAD+ <=> D-Glucono-1,5-lactone 6-phosphate + NADH + H+ (R10907, EC 1.1.1.363). Catalysed by glucose-6-phosphate 1-dehydrogenase: ABD05_10395, ABD05_22700.
(2) D-Glucono-1,5-lactone 6-phosphate => 6-Phospho-D-gluconate. D-Glucono-1,5-lactone 6-phosphate + H2O <=> 6-Phospho-D-gluconate (R02035, EC 3.1.1.31). Catalysed by 6-phosphogluconolactonase: ABD05_10390; 6-phosphogluconolactonase: ABD05_00880, ABD05_01655.
(3) 6-Phospho-D-gluconate => D-Ribulose 5-phosphate. 6-Phospho-D-gluconate + NADP+ <=> D-Ribulose 5-phosphate + CO2 + NADPH + H+ (R01528, EC 1.1.1.44). Catalysed by 6-phosphogluconate dehydrogenase: ABD05_17095. Alternatively: 6-Phospho-D-gluconate + NAD+ <=> D-Ribulose 5-phosphate + CO2 + NADH + H+ (R10221, EC 1.1.1.343). Catalysed by 6-phosphogluconate dehydrogenase: ABD05_17095.
(4) D-Ribulose 5-phosphate <=> D-Xylulose 5-phosphate (R01529, EC 5.1.3.1). Catalysed by ribulose-phosphate 3-epimerase: ABD05_08255.
(5) From the product of step 3: D-Ribulose 5-phosphate <=> D-Ribose 5-phosphate. D-Ribose 5-phosphate <=> D-Ribulose 5-phosphate (R01056, EC 5.3.1.6). Catalysed by ribose 5-phosphate isomerase A: ABD05_13565.
(6) D-Ribose 5-phosphate + D-Xylulose 5-phosphate <=> Sedoheptulose 7-phosphate + D-Glyceraldehyde 3-phosphate. Sedoheptulose 7-phosphate + D-Glyceraldehyde 3-phosphate <=> D-Ribose 5-phosphate + D-Xylulose 5-phosphate (R01641, EC 2.2.1.1). Catalysed by transketolase: ABD05_08770, ABD05_20930, ABD05_24870, ABD05_24875.
(7) Sedoheptulose 7-phosphate + D-Glyceraldehyde 3-phosphate <=> D-Erythrose 4-phosphate + D-Fructose 6-phosphate (R08575, EC 2.2.1.2). Catalysed by transaldolase: ABD05_01720.
(8) D-Erythrose 4-phosphate + D-Xylulose 5-phosphate <=> D-Fructose 6-phosphate + D-Glyceraldehyde 3-phosphate. D-Fructose 6-phosphate + D-Glyceraldehyde 3-phosphate <=> D-Erythrose 4-phosphate + D-Xylulose 5-phosphate (R01067, EC 2.2.1.1). Catalysed by transketolase: ABD05_08770, ABD05_20930, ABD05_24870, ABD05_24875.
(9) D-Fructose 6-phosphate <=> alpha-D-Glucose 6-phosphate. alpha-D-Glucose 6-phosphate <=> D-Fructose 6-phosphate (R13199, EC 5.3.1.9). Catalysed by glucose-6-phosphate isomerase: ABD05_15780.
(10) alpha-D-Glucose 6-phosphate <=> beta-D-Glucose 6-phosphate (R02739, EC 5.3.1.9). Catalysed by glucose-6-phosphate isomerase: ABD05_15780.

Citrate cycle (TCA cycle, Krebs cycle) (module M00009, complete in this genome):
(1) Acetyl-CoA + Oxaloacetate <=> Citrate. Citrate + CoA <=> Acetyl-CoA + H2O + Oxaloacetate (R00351, EC 2.3.3.1, 2.3.3.5). Catalysed by citrate synthase: ABD05_02720, gltA (ABD05_16940); 2-methylcitrate synthase: ABD05_22195.
(2) Citrate => Isocitrate. Citrate <=> cis-Aconitate + H2O (R01325, EC 4.2.1.3). Catalysed by aconitate hydratase: acnA (ABD05_16995); aconitate hydratase 2 / 2-methylisocitrate dehydratase: ABD05_26465. Then: Isocitrate <=> cis-Aconitate + H2O (R01900, EC 4.2.1.3). Catalysed by aconitate hydratase: acnA; aconitate hydratase 2 / 2-methylisocitrate dehydratase: ABD05_26465. Alternatively: Citrate <=> Isocitrate (R01324, EC 4.2.1.3). Catalysed by aconitate hydratase: acnA; aconitate hydratase 2 / 2-methylisocitrate dehydratase: ABD05_26465.
(3) Isocitrate => 2-Oxoglutarate. Isocitrate + NADP+ <=> Oxalosuccinate + NADPH + H+ (R01899, EC 1.1.1.42). Catalysed by isocitrate dehydrogenase: ABD05_02665, ABD05_02670. Then: Oxalosuccinate <=> 2-Oxoglutarate + CO2 (R00268, EC 1.1.1.42). Catalysed by isocitrate dehydrogenase: ABD05_02665, ABD05_02670. Alternatively: Isocitrate + NADP+ <=> 2-Oxoglutarate + CO2 + NADPH + H+ (R00267, EC 1.1.1.42). Catalysed by isocitrate dehydrogenase: ABD05_02665, ABD05_02670.
(4) 2-Oxoglutarate + Enzyme N6-(lipoyl)lysine => [Dihydrolipoyllysine-residue succinyltransferase] S-succinyldihydrolipoyllysine. 2-Oxoglutarate + Thiamin diphosphate <=> 3-Carboxy-1-hydroxypropyl-ThPP + CO2 (R00621, EC 1.2.4.2). Catalysed by 2-oxoglutarate dehydrogenase E1 component: sucA (ABD05_13335). Then: 3-Carboxy-1-hydroxypropyl-ThPP + Enzyme N6-(lipoyl)lysine <=> [Dihydrolipoyllysine-residue succinyltransferase] S-succinyldihydrolipoyllysine + Thiamin diphosphate (R03316, EC 1.2.4.2). Catalysed by 2-oxoglutarate dehydrogenase E1 component: sucA. Alternatively: 2-Oxoglutarate + Enzyme N6-(lipoyl)lysine <=> [Dihydrolipoyllysine-residue succinyltransferase] S-succinyldihydrolipoyllysine + CO2 (R01700, EC 1.2.4.2). Catalysed by 2-oxoglutarate dehydrogenase E1 component: sucA.
(5) [Dihydrolipoyllysine-residue succinyltransferase] S-succinyldihydrolipoyllysine => Succinyl-CoA + Enzyme N6-(dihydrolipoyl)lysine. Succinyl-CoA + Enzyme N6-(dihydrolipoyl)lysine <=> CoA + [Dihydrolipoyllysine-residue succinyltransferase] S-succinyldihydrolipoyllysine (R02570, EC 2.3.1.61). Catalysed by 2-oxoglutarate dehydrogenase E2 component (dihydrolipoamide succinyltransferase): ABD05_13340.
(6) Enzyme N6-(dihydrolipoyl)lysine => Enzyme N6-(lipoyl)lysine. Enzyme N6-(dihydrolipoyl)lysine + NAD+ <=> Enzyme N6-(lipoyl)lysine + NADH + H+ (R07618, EC 1.8.1.4). Catalysed by dihydrolipoyl dehydrogenase: ABD05_00590, ABD05_11955, ABD05_13345.
(7) Succinyl-CoA <=> Succinate. ATP + Succinate + CoA <=> ADP + Orthophosphate + Succinyl-CoA (R00405, EC 6.2.1.5). Catalysed by succinyl-CoA synthetase alpha subunit: ABD05_03270; succinyl-CoA synthetase beta subunit: sucC (ABD05_03275). Alternatively: Succinyl-CoA + Acetate <=> Acetyl-CoA + Succinate (R10343, EC 2.8.3.18). Catalysed by succinyl-CoA:acetate CoA-transferase: ABD05_29890.
(8) Succinate <=> Fumarate. Quinone + Succinate <=> Hydroquinone + Fumarate (R02164, EC 1.3.5.1). Catalysed by succinate dehydrogenase flavoprotein subunit: ABD05_16955; succinate dehydrogenase iron-sulfur subunit: sdhB (ABD05_16950); succinate dehydrogenase cytochrome b subunit: ABD05_16965; succinate dehydrogenase membrane anchor subunit: ABD05_16960.
(9) Fumarate <=> (S)-Malate. (S)-Malate <=> Fumarate + H2O (R01082, EC 4.2.1.2). Catalysed by fumarate hydratase, class I: ABD05_00980; fumarate hydratase, class II: ABD05_11060.
(10) (S)-Malate => Oxaloacetate. (S)-Malate + NAD+ <=> Oxaloacetate + NADH + H+ (R00342, EC 1.1.1.37). Catalysed by malate dehydrogenase: ABD05_16975. Alternatively: (S)-Malate + Quinone <=> Oxaloacetate + Hydroquinone (R00361, EC 1.1.5.4). Catalysed by malate dehydrogenase (quinone): ABD05_20360.

Methylcitrate cycle (module M00982, complete in this genome):
(1) Oxaloacetate + Propanoyl-CoA <=> 2-Methylcitrate. 2-Methylcitrate + CoA <=> Propanoyl-CoA + Oxaloacetate + H2O (R00931, EC 2.3.3.5). Catalysed by 2-methylcitrate synthase: ABD05_22195.
(2) 2-Methylcitrate => 2-Methyl-trans-aconitate. 2-Methylcitrate <=> 2-Methyl-trans-aconitate + H2O (R11263, EC 4.2.1.117). Catalysed by 2-methylcitrate dehydratase (2-methyl-trans-aconitate forming): ABD05_22200.
(3) 2-Methyl-trans-aconitate <=> (Z)-But-2-ene-1,2,3-tricarboxylate (R11264, EC 5.3.3.-). Catalysed by 2-methylaconitate isomerase: ABD05_22205.
  Alternative to steps 2-3: 2-Methylcitrate => (Z)-But-2-ene-1,2,3-tricarboxylate. 2-Methylcitrate <=> (Z)-But-2-ene-1,2,3-tricarboxylate + H2O (R04424, EC 4.2.1.79). Catalysed by 2-methylcitrate dehydratase: prpD (ABD05_16990), ABD05_32515.
(4) (Z)-But-2-ene-1,2,3-tricarboxylate <=> (2S,3R)-3-Hydroxybutane-1,2,3-tricarboxylate. (2S,3R)-3-Hydroxybutane-1,2,3-tricarboxylate <=> (Z)-But-2-ene-1,2,3-tricarboxylate + H2O (R04425, EC 4.2.1.99). Catalysed by aconitate hydratase 2 / 2-methylisocitrate dehydratase: ABD05_26465; aconitate hydratase A / 2-methylisocitrate dehydratase: acnA.
(5) (2S,3R)-3-Hydroxybutane-1,2,3-tricarboxylate <=> Succinate. (2S,3R)-3-Hydroxybutane-1,2,3-tricarboxylate <=> Pyruvate + Succinate (R00409, EC 4.1.3.30). Catalysed by isocitrate/methylisocitrate lyase: ABD05_00140, ABD05_24105; methylisocitrate lyase: prpB (ABD05_22190).
(6) Succinate <=> Fumarate. Reaction R02164 (ABD05_16955, sdhB, ABD05_16965, ABD05_16960), as in step 8 of module M00009.
(7) Fumarate <=> (S)-Malate. Reaction R01082 (ABD05_00980, ABD05_11060), as in step 9 of module M00009.
(8) (S)-Malate => Oxaloacetate. Reaction R00342 (ABD05_16975), as in step 10 of module M00009. Alternatively: Reaction R00361 (ABD05_20360), as in step 10 of module M00009.

Glycolysis, core module involving three-carbon compounds (module M00002, complete in this genome):
(1) Glycerone phosphate <=> D-Glyceraldehyde 3-phosphate. D-Glyceraldehyde 3-phosphate <=> Glycerone phosphate (R01015, EC 5.3.1.1). Catalysed by triosephosphate isomerase (TIM): ABD05_01290.
(2) D-Glyceraldehyde 3-phosphate <=> 3-Phospho-D-glyceroyl phosphate. D-Glyceraldehyde 3-phosphate + Orthophosphate + NAD+ <=> 3-Phospho-D-glyceroyl phosphate + NADH + H+ (R01061, EC 1.2.1.12). Catalysed by glyceraldehyde 3-phosphate dehydrogenase (phosphorylating): gapA (ABD05_08775).
(3) 3-Phospho-D-glyceroyl phosphate <=> 3-Phospho-D-glycerate. ATP + 3-Phospho-D-glycerate <=> ADP + 3-Phospho-D-glyceroyl phosphate (R01512, EC 2.7.2.3). Catalysed by phosphoglycerate kinase: ABD05_03190.
(4) 3-Phospho-D-glycerate <=> 2-Phospho-D-glycerate. 2-Phospho-D-glycerate <=> 3-Phospho-D-glycerate (R01518, EC 5.4.2.11). Catalysed by 2,3-bisphosphoglycerate-dependent phosphoglycerate mutase: gpmA (ABD05_04325); 2,3-bisphosphoglycerate-dependent phosphoglycerate mutase: ABD05_09000.
(5) 2-Phospho-D-glycerate <=> Phosphoenolpyruvate. 2-Phospho-D-glycerate <=> Phosphoenolpyruvate + H2O (R00658, EC 4.2.1.11). Catalysed by enolase 1/2/3: eno (ABD05_00450).
(6) Phosphoenolpyruvate => Pyruvate. ATP + Pyruvate <=> ADP + Phosphoenolpyruvate (R00200, EC 2.7.1.40). Catalysed by pyruvate kinase: ABD05_03185.

Glyoxylate cycle (module M00012, complete in this genome):
(1) Acetyl-CoA + Oxaloacetate <=> Citrate. Reaction R00351 (ABD05_02720, gltA, ABD05_22195), as in step 1 of module M00009.
(2) Citrate => cis-Aconitate. Reaction R01325 (acnA, ABD05_26465), as in step 2 of module M00009.
(3) cis-Aconitate => Isocitrate. Reaction R01900 (acnA, ABD05_26465), as in step 2 of module M00009.
(4) Isocitrate => Glyoxylate. Isocitrate <=> Succinate + Glyoxylate (R00479, EC 4.1.3.1). Catalysed by isocitrate/methylisocitrate lyase: ABD05_00140, ABD05_24105.
(5) Acetyl-CoA + Glyoxylate <=> (S)-Malate. (S)-Malate + CoA <=> Acetyl-CoA + H2O + Glyoxylate (R00472, EC 2.3.3.9). Catalysed by malate synthase: ABD05_00160, ABD05_21525.
(6) (S)-Malate <=> Oxaloacetate. Reaction R00342 (ABD05_16975), as in step 10 of module M00009.

Entner-Doudoroff pathway, glucose-6P => glyceraldehyde-3P + pyruvate (module M00008, complete in this genome):
(1) beta-D-Glucose 6-phosphate => D-Glucono-1,5-lactone 6-phosphate. Reaction R02736 (ABD05_10395, ABD05_22700), as in step 1 of module M00004.
(2) D-Glucono-1,5-lactone 6-phosphate => 6-Phospho-D-gluconate. Reaction R02035 (ABD05_10390, ABD05_00880, ABD05_01655), as in step 2 of module M00004.
(3) 6-Phospho-D-gluconate => 2-Dehydro-3-deoxy-6-phospho-D-gluconate. 6-Phospho-D-gluconate <=> 2-Dehydro-3-deoxy-6-phospho-D-gluconate + H2O (R02036, EC 4.2.1.12). Catalysed by phosphogluconate dehydratase: ABD05_08870.
(4) 2-Dehydro-3-deoxy-6-phospho-D-gluconate <=> D-Glyceraldehyde 3-phosphate + Pyruvate (R05605, EC 4.1.2.14). Catalysed by 2-dehydro-3-deoxyphosphogluconate aldolase / (4S)-4-hydroxy-2-oxoglutarate aldolase: ABD05_08875.

Glycine cleavage system (module M00621, complete in this genome):
(1) Glycine + Lipoylprotein <=> [Protein]-S8-aminomethyldihydrolipoyllysine + CO2 (R03425, EC 1.4.4.2). Catalysed by glycine cleavage system P protein (glycine dehydrogenase): ABD05_06745.
(2) [Protein]-S8-aminomethyldihydrolipoyllysine + Tetrahydrofolate <=> Dihydrolipoylprotein + 5,10-Methylenetetrahydrofolate + Ammonia (R04125, EC 2.1.2.10). Catalysed by glycine cleavage system T protein (aminomethyltransferase): ABD05_06755.
(3) Dihydrolipoylprotein => Lipoylprotein. Dihydrolipoylprotein + NAD+ <=> Lipoylprotein + NADH + H+ (R03815, EC 1.8.1.4). Catalysed by dihydrolipoyl dehydrogenase: ABD05_00590, ABD05_11955, ABD05_13345.
(4) From the substrate of step 2: Glycine + Tetrahydrofolate => Ammonia + 5,10-Methylenetetrahydrofolate. Glycine + Tetrahydrofolate + NAD+ <=> 5,10-Methylenetetrahydrofolate + Ammonia + CO2 + NADH + H+ (R01221, EC 1.4.1.27). Catalysed by glycine cleavage system P protein (glycine dehydrogenase): ABD05_06745; dihydrolipoyl dehydrogenase: ABD05_00590, ABD05_11955, ABD05_13345; glycine cleavage system T protein (aminomethyltransferase): ABD05_06755; glycine cleavage system H protein: ABD05_06750.

Serine biosynthesis, glycerate-3P => serine (module M00020, complete in this genome):
(1) 3-Phospho-D-glycerate => 3-Phosphonooxypyruvate. 3-Phospho-D-glycerate + NAD+ <=> 3-Phosphonooxypyruvate + NADH + H+ (R01513, EC 1.1.1.95). Catalysed by D-3-phosphoglycerate dehydrogenase / 2-oxoglutarate reductase: ABD05_05720.
(2) 3-Phosphonooxypyruvate => O-Phospho-L-serine. O-Phospho-L-serine + 2-Oxoglutarate <=> 3-Phosphonooxypyruvate + L-Glutamate (R04173, EC 2.6.1.52). Catalysed by phosphoserine aminotransferase: ABD05_10820.
(3) O-Phospho-L-serine => L-Serine. O-Phospho-L-serine + H2O <=> L-Serine + Orthophosphate (R00582, EC 3.1.3.3). Catalysed by phosphoserine phosphatase: ABD05_15070.

Cysteine biosynthesis, serine => cysteine (module M00021, complete in this genome):
(1) L-Serine => O-Acetyl-L-serine. L-Serine + Acetyl-CoA <=> O-Acetyl-L-serine + CoA (R00586, EC 2.3.1.30). Catalysed by serine O-acetyltransferase: ABD05_00340, ABD05_19070, ABD05_21140.
(2) O-Acetyl-L-serine + Hydrogen sulfide => L-Cysteine. O-Acetyl-L-serine + Hydrogen sulfide <=> L-Cysteine + Acetate (R00897, EC 2.5.1.47). Catalysed by cysteine synthase: ABD05_14630.

Phosphate acetyltransferase-acetate kinase pathway, acetyl-CoA => acetate (module M00579, complete in this genome):
(1) Acetyl-CoA <=> Acetyl phosphate. Acetyl-CoA + Orthophosphate <=> CoA + Acetyl phosphate (R00230, EC 2.3.1.8). Catalysed by phosphate acetyltransferase: ABD05_25365.
(2) Acetyl phosphate <=> Acetate. ATP + Acetate <=> ADP + Acetyl phosphate (R00315, EC 2.7.2.1). Catalysed by acetate kinase: ABD05_25370.

Reductive pentose phosphate cycle (Calvin cycle) (module M00165, partly present):
(1) CO2 + D-Ribulose 1,5-bisphosphate => 3-Phospho-D-glycerate. Reaction R00024. No gene is listed for this step.
(2) 3-Phospho-D-glycerate <=> 3-Phospho-D-glyceroyl phosphate. Reaction R01512 (ABD05_03190), as in step 3 of module M00002.
(3) 3-Phospho-D-glyceroyl phosphate <=> D-Glyceraldehyde 3-phosphate. Reaction R01061 (gapA), as in step 2 of module M00002.
(4) D-Glyceraldehyde 3-phosphate <=> Glycerone phosphate. Reaction R01015 (ABD05_01290), as in step 1 of module M00002.
(5) D-Glyceraldehyde 3-phosphate + Glycerone phosphate <=> D-Fructose 1,6-bisphosphate. D-Fructose 1,6-bisphosphate <=> Glycerone phosphate + D-Glyceraldehyde 3-phosphate (R01068, EC 4.1.2.13). Catalysed by fructose-bisphosphate aldolase, class II: ABD05_03180.
(6) D-Fructose 1,6-bisphosphate => D-Fructose 6-phosphate. D-Fructose 1,6-bisphosphate + H2O <=> D-Fructose 6-phosphate + Orthophosphate (R00762, EC 3.1.3.11). Catalysed by fructose-1,6-bisphosphatase I: ABD05_10670.
(7) D-Fructose 6-phosphate + D-Glyceraldehyde 3-phosphate <=> D-Erythrose 4-phosphate + D-Xylulose 5-phosphate. Reaction R01067 (ABD05_08770, ABD05_20930, ABD05_24870, ABD05_24875), as in step 8 of module M00004.
(8) D-Erythrose 4-phosphate + Glycerone phosphate => Sedoheptulose 1,7-bisphosphate. Sedoheptulose 1,7-bisphosphate <=> Glycerone phosphate + D-Erythrose 4-phosphate (R01829, EC 4.1.2.13). Catalysed by fructose-bisphosphate aldolase, class II: ABD05_03180.
(9) From the product of step 7: D-Erythrose 4-phosphate + D-Fructose 6-phosphate <=> Sedoheptulose 7-phosphate + D-Glyceraldehyde 3-phosphate. Reaction R08575 (ABD05_01720), as in step 7 of module M00004.
(10) From the product of step 8: Sedoheptulose 1,7-bisphosphate => Sedoheptulose 7-phosphate. Reaction R01845. No gene is listed for this step.
(11) Sedoheptulose 7-phosphate + D-Glyceraldehyde 3-phosphate <=> D-Ribose 5-phosphate + D-Xylulose 5-phosphate. Reaction R01641 (ABD05_08770, ABD05_20930, ABD05_24870, ABD05_24875), as in step 6 of module M00004.
(12) D-Ribose 5-phosphate <=> D-Ribulose 5-phosphate. Reaction R01056 (ABD05_13565), as in step 5 of module M00004.
(13) From the product of step 11: D-Xylulose 5-phosphate <=> D-Ribulose 5-phosphate. Reaction R01529 (ABD05_08255), as in step 4 of module M00004.
(14) D-Ribulose 5-phosphate => D-Ribulose 1,5-bisphosphate. Reaction R01523. No gene is listed for this step.

Formaldehyde assimilation, serine pathway (module M00346, partly present):
(1) Glycine => L-Serine. 5,10-Methylenetetrahydrofolate + Glycine + H2O <=> Tetrahydrofolate + L-Serine (R00945, EC 2.1.2.1). Catalysed by glycine hydroxymethyltransferase: glyA (ABD05_09630), glyA (ABD05_23975).
(2) L-Serine => Hydroxypyruvate. Reaction R00588. No gene is listed for this step.
(3) Hydroxypyruvate => D-Glycerate. D-Glycerate + NAD+ <=> Hydroxypyruvate + NADH + H+ (R01388, EC 1.1.1.29). Catalysed by glycerate dehydrogenase: ABD05_14380.
(4) D-Glycerate => 2-Phospho-D-glycerate. Reaction R08572. No gene is listed for this step.
(5) 2-Phospho-D-glycerate <=> Phosphoenolpyruvate. Reaction R00658 (eno), as in step 5 of module M00002.
(6) Phosphoenolpyruvate => Oxaloacetate. Orthophosphate + Oxaloacetate <=> H2O + Phosphoenolpyruvate + CO2 (R00345, EC 4.1.1.31). Catalysed by phosphoenolpyruvate carboxylase: ABD05_02150.
(7) Oxaloacetate <=> (S)-Malate. Reaction R00342 (ABD05_16975), as in step 10 of module M00009.
(8) (S)-Malate => L-Malyl-CoA. Reaction R01256. No gene is listed for this step.
(9) L-Malyl-CoA <=> Glyoxylate. Reaction R00473. No gene is listed for this step.
(10) Glyoxylate => Glycine. Reaction R00588. No gene is listed for this step.

Further reactions:
  Acetyl-CoA => Malonyl-CoA. ATP + Acetyl-CoA + HCO3- <=> ADP + Orthophosphate + Malonyl-CoA (R00742, EC 6.4.1.2). Catalysed by acetyl-CoA carboxylase, biotin carboxylase subunit: ABD05_08610; acetyl-CoA carboxylase carboxyl transferase subunit alpha: ABD05_00305; acetyl-CoA carboxylase carboxyl transferase subunit beta: ABD05_16820; acetyl-CoA carboxylase biotin carboxyl carrier protein: ABD05_08615.
  3-Methylfumaryl-CoA => (3S)-Citramalyl-CoA. 3-Methylfumaryl-CoA + H2O <=> (3S)-Citramalyl-CoA (R09282, EC 4.2.1.153). Catalysed by 3-methylfumaryl-CoA hydratase: ABD05_34465.
  (S)-3-Hydroxybutanoyl-CoA <=> Acetoacetyl-CoA. (S)-3-Hydroxybutanoyl-CoA + NAD+ <=> Acetoacetyl-CoA + NADH + H+ (R01975, EC 1.1.1.35). Catalysed by 3-hydroxyacyl-CoA dehydrogenase: ABD05_03620, ABD05_04435, ABD05_15725.
  Acetoacetyl-CoA <=> Acetyl-CoA. 2 Acetyl-CoA <=> CoA + Acetoacetyl-CoA (R00238, EC 2.3.1.16, 2.3.1.9). Catalysed by acetyl-CoA C-acetyltransferase: ABD05_03895, ABD05_15085, ABD05_15130, ABD05_15715, ABD05_27725, ABD05_27755, ABD05_28520, ABD05_31260, ABD05_34715.
  Pyruvate => Phosphoenolpyruvate. ATP + Pyruvate + H2O <=> AMP + Phosphoenolpyruvate + Orthophosphate (R00199, EC 2.7.9.2). Catalysed by pyruvate, water dikinase: ABD05_16205.
  Acetoacetyl-CoA <=> (R)-3-Hydroxybutanoyl-CoA. (R)-3-Hydroxybutanoyl-CoA + NADP+ <=> Acetoacetyl-CoA + NADPH + H+ (R01977, EC 1.1.1.36). Catalysed by acetoacetyl-CoA reductase: ABD05_03890, ABD05_15125.
  (R)-3-Hydroxybutanoyl-CoA <=> Crotonoyl-CoA. (R)-3-Hydroxybutanoyl-CoA <=> Crotonoyl-CoA + H2O (R03027, EC 4.2.1.55). Catalysed by 3-hydroxybutyryl-CoA dehydratase: ABD05_33140.
  alpha-D-Glucose => alpha-D-Glucose 6-phosphate. ATP + alpha-D-Glucose <=> ADP + alpha-D-Glucose 6-phosphate (R01786, EC 2.7.1.2). Catalysed by glucokinase: ABD05_10385.
  Hydrogen peroxide => Oxygen. 2 Hydrogen peroxide <=> Oxygen + 2 H2O (R00009, EC 1.11.1.6). Catalysed by catalase: ABD05_06120, ABD05_17140.
  Acetate => Acetyl-CoA. ATP + Acetate + CoA <=> AMP + Diphosphate + Acetyl-CoA (R00235, EC 6.2.1.1). Catalysed by acetyl-CoA synthetase: ABD05_00965, ABD05_12335, ABD05_24480, ABD05_34705.
  10-Formyltetrahydrofolate => 5,10-Methenyltetrahydrofolate. 5,10-Methenyltetrahydrofolate + H2O <=> 10-Formyltetrahydrofolate + H+ (R01655, EC 3.5.4.9). Catalysed by methylenetetrahydrofolate dehydrogenase (NADP+) / methenyltetrahydrofolate cyclohydrolase: ABD05_00615.
  5,10-Methenyltetrahydrofolate => 5,10-Methylenetetrahydrofolate. 5,10-Methylenetetrahydrofolate + NADP+ <=> 5,10-Methenyltetrahydrofolate + NADPH (R01220, EC 1.5.1.5). Catalysed by methylenetetrahydrofolate dehydrogenase (NADP+) / methenyltetrahydrofolate cyclohydrolase: ABD05_00615.
  5,10-Methylenetetrahydrofolate => 5-Methyltetrahydrofolate. 5-Methyltetrahydrofolate + NAD+ <=> 5,10-Methylenetetrahydrofolate + NADH + H+ (R07168, EC 1.5.1.54). Catalysed by methylenetetrahydrofolate reductase (NADH): ABD05_06990.
  3-Oxopropanoate => Acetyl-CoA. 3-Oxopropanoate + CoA + NAD+ <=> Acetyl-CoA + CO2 + NADH + H+ (R00705, EC 1.2.1.18, 1.2.1.27). Catalysed by malonate-semialdehyde dehydrogenase (acetylating) / methylmalonate-semialdehyde dehydrogenase: ABD05_12975, ABD05_16430, ABD05_24485, ABD05_28925.
  3-Oxopropanoate => Acetyl-CoA. 3-Oxopropanoate + CoA + NADP+ <=> Acetyl-CoA + CO2 + NADPH + H+ (R00706, EC 1.2.1.18). Catalysed by malonate-semialdehyde dehydrogenase (acetylating) / methylmalonate-semialdehyde dehydrogenase: ABD05_12975, ABD05_16430, ABD05_24485, ABD05_28925.
  2-Dehydro-3-deoxy-D-gluconate => 2-Dehydro-3-deoxy-6-phospho-D-gluconate. ATP + 2-Dehydro-3-deoxy-D-gluconate <=> ADP + 2-Dehydro-3-deoxy-6-phospho-D-gluconate (R01541, EC 2.7.1.45). Catalysed by 2-dehydro-3-deoxygluconokinase: ABD05_14790, ABD05_15090.
  (S)-Malate <=> Pyruvate + CO2. (S)-Malate + NADP+ <=> Pyruvate + CO2 + NADPH + H+ (R00216, EC 1.1.1.40). Catalysed by malate dehydrogenase (oxaloacetate-decarboxylating)(NADP+): ABD05_07205, ABD05_08735, ABD05_19150.
  D-Ribose 5-phosphate <=> 5-Phospho-alpha-D-ribose 1-diphosphate. ATP + D-Ribose 5-phosphate <=> AMP + 5-Phospho-alpha-D-ribose 1-diphosphate (R01049, EC 2.7.6.1). Catalysed by ribose-phosphate pyrophosphokinase: ABD05_04050.
  2-Oxoglutarate <=> L-Glutamate. L-Glutamate + NADP+ + H2O <=> 2-Oxoglutarate + Ammonia + NADPH + H+ (R00248, EC 1.4.1.3). Catalysed by glutamate dehydrogenase (NAD(P)+): ABD05_08915.
  Pyruvate => Acetyl-CoA. Pyruvate + CoA + NAD+ <=> Acetyl-CoA + CO2 + NADH + H+ (R00209, EC 1.2.1.104). Catalysed by pyruvate dehydrogenase E1 component: aceE (ABD05_00600), ABD05_19910; dihydrolipoyl dehydrogenase: ABD05_00590, ABD05_11955, ABD05_13345; pyruvate dehydrogenase E2 component (dihydrolipoyllysine-residue acetyltransferase): ABD05_00595.
  Crotonoyl-CoA => Butanoyl-CoA. Butanoyl-CoA + NAD+ <=> Crotonoyl-CoA + NADH + H+ (R01171, EC 1.3.1.44). Catalysed by enoyl-[acyl-carrier protein] reductase / trans-2-enoyl-CoA reductase (NAD+): ABD05_22460.
  (S)-3-Hydroxybutanoyl-CoA <=> Acetoacetyl-CoA. (S)-3-Hydroxybutanoyl-CoA + NADP+ <=> Acetoacetyl-CoA + NADPH + H+ (R01976, EC 1.1.1.157). Catalysed by 3-hydroxybutyryl-CoA dehydrogenase: ABD05_18575, ABD05_27335, ABD05_31265.
  D-Glyceraldehyde 3-phosphate => 3-Phospho-D-glycerate. D-Glyceraldehyde 3-phosphate + NADP+ + H2O <=> 3-Phospho-D-glycerate + NADPH + H+ (R01058, EC 1.2.1.9). Catalysed by glyceraldehyde-3-phosphate dehydrogenase (NADP+): ABD05_19220.
  2-Oxoglutarate => Succinyl-CoA. 2-Oxoglutarate + CoA + NAD+ <=> Succinyl-CoA + CO2 + NADH + H+ (R08549, EC 1.2.1.105). Catalysed by 2-oxoglutarate dehydrogenase E1 component: sucA; dihydrolipoyl dehydrogenase: ABD05_00590, ABD05_11955, ABD05_13345; 2-oxoglutarate dehydrogenase E2 component (dihydrolipoamide succinyltransferase): ABD05_13340.
  alpha-D-Glucose 6-phosphate <=> beta-D-Fructose 6-phosphate (R02740, EC 5.3.1.9). Catalysed by glucose-6-phosphate isomerase: ABD05_15780.
  L-Serine => Ammonia + Pyruvate. L-Serine <=> Pyruvate + Ammonia (R00220, EC 4.3.1.17, 4.3.1.19). Catalysed by L-serine dehydratase: ABD05_06735, ABD05_23695; threonine dehydratase: ABD05_03700, ABD05_15940; L-serine/L-threonine ammonia-lyase: ABD05_12020.
  Formate => CO2. Formate + NAD+ <=> H+ + CO2 + NADH (R00519, EC 1.17.1.9). Catalysed by formate dehydrogenase: ABD05_32005; formate dehydrogenase major subunit: ABD05_10765, ABD05_16710, ABD05_16715; formate dehydrogenase iron-sulfur subunit: ABD05_10770, ABD05_16705; formate dehydrogenase subunit delta: ABD05_10760; formate dehydrogenase subunit gamma: ABD05_10775, ABD05_16700.
  D-Gluconic acid => 6-Phospho-D-gluconate. ATP + D-Gluconic acid <=> ADP + 6-Phospho-D-gluconate (R01737, EC 2.7.1.12). Catalysed by gluconokinase: ABD05_08885.
  Formaldehyde => Formate. S-Formylglutathione + H2O <=> Formate + Glutathione (R00527, EC 3.1.2.12). Catalysed by S-formylglutathione hydrolase: ABD05_03060.
  Formaldehyde => Formate. Formaldehyde + NAD+ + H2O <=> Formate + NADH + H+ (R00604, EC 1.2.1.46). Catalysed by glutathione-independent formaldehyde dehydrogenase: ABD05_23950.
  Formaldehyde => Formate. S-(Hydroxymethyl)glutathione + NAD+ <=> S-Formylglutathione + NADH + H+ (R06983, EC 1.1.1.284). Catalysed by S-(hydroxymethyl)glutathione dehydrogenase / alcohol dehydrogenase: ABD05_03065.
  Formaldehyde => 5,10-Methylenetetrahydromethanopterin. 5,6,7,8-Tetrahydromethanopterin + Formaldehyde <=> 5,10-Methylenetetrahydromethanopterin + H2O (R08058, EC 4.2.1.147). Catalysed by 5,6,7,8-tetrahydromethanopterin hydro-lyase: ABD05_19745.

Modules complete in this genome:
  Serine biosynthesis, glycerate-3P => serine (M00020)
  Cysteine biosynthesis, serine => cysteine (M00021)
  Citrate cycle, first carbon oxidation, oxaloacetate => 2-oxoglutarate (M00010)
  Citrate cycle, second carbon oxidation, 2-oxoglutarate => oxaloacetate (M00011)
  Glyoxylate cycle (M00012)
  Glycolysis, core module involving three-carbon compounds (M00002)
  Pentose phosphate pathway (Pentose phosphate cycle) (M00004)
  PRPP biosynthesis, ribose-5P => PRPP (M00005)
  Pentose phosphate pathway, oxidative phase, glucose-6P => ribulose-5P (M00006)
  Pentose phosphate pathway, non-oxidative phase, fructose-6P => ribose-5P (M00007)
  Entner-Doudoroff pathway, glucose-6P => glyceraldehyde-3P + pyruvate (M00008)
  Citrate cycle (TCA cycle, Krebs cycle) (M00009)
  Glycine cleavage system (M00621)
  Phosphate acetyltransferase-acetate kinase pathway, acetyl-CoA => acetate (M00579)
  CAM (Crassulacean acid metabolism), dark (M00168)
  Pyruvate oxidation, pyruvate => acetyl-CoA (M00307)
  Methylcitrate cycle (M00982)
